One subsystem of Path2Models BMID000000141217, a genome-scale metabolic model of Comamonas testosteroni (strain CNB-2): 14 reactions and 11 genes.
The model assigns no subsystems; reactions are grouped by the KEGG pathway of their KEGG reaction, so a group may be only a fragment of its pathway. Arrows are two-way because the pipeline did not curate directions.

1. UDP-N-acetylmuramoyl-L-alanyl-D-glutamyl-meso-2,6-diaminoheptanedioate:D-alanyl-D-alanine ligase(ADP-forming), EC 6.3.2.10, 6.3.2.15
   H(+) + UDP-N-acetylmuramoyl-L-alanyl-D-glutamyl-6-carboxy-L-lysyl-D-alanyl-D-alanine + ADP + phosphate <-> UDP-N-acetylmuramoyl-L-alanyl-D-gamma-glutamyl-meso-2,6-diaminoheptanedioate(4-) + ATP + D-alanyl-D-alanine  (intracellular)
   Genes: CtCNB1_4118

2. D-alanine:D-alanine ligase (ADP-forming), EC 6.3.2.4
   H(+) + D-alanyl-D-alanine + ADP + phosphate <-> 2 D-alanine zwitterion + ATP  (intracellular)
   Genes: CtCNB1_4112

3. UDP-N-acetylmuramoyl-L-alanyl-D-glutamyl-L-lysine:alanyl-D-alanine ligase (ADP-forming), EC 6.3.2.10
   H(+) + ADP + UDP-N-acetyl-alpha-D-muramoyl-L-alanyl-gamma-D-glutamyl-L-lysyl-D-alanyl-D-alanine + phosphate <-> ATP + D-alanyl-D-alanine + UDP-N-acetylmuramoyl-L-alanyl-D-gamma-glutamyl-L-lysine(3-)  (intracellular)
   Genes: CtCNB1_4118

4. UDP-N-acetylmuramoyl-L-alanyl-D-glutamate:(L)-meso-2,6-diaminoheptanedioate gamma-ligase (ADP-forming), EC 6.3.2.13
   H(+) + UDP-N-acetylmuramoyl-L-alanyl-D-gamma-glutamyl-meso-2,6-diaminoheptanedioate(4-) + ADP + phosphate <-> ATP + meso-2,6-diaminopimelic acid dizwitterion + UDP-N-acetylmuramoyl-L-alanyl-D-glutamate(4-)  (intracellular)
   Genes: CtCNB1_4119

5. UDP-N-acetylmuramoyl-L-alanine:D-glutamate ligase(ADP-forming), EC 6.3.2.9
   H(+) + ADP + phosphate + UDP-N-acetylmuramoyl-L-alanyl-D-glutamate(4-) <-> UDP-N-acetylmuramoyl-L-alaninate(3-) + ATP + D-glutamate  (intracellular)
   Genes: CtCNB1_4116

6. UDP-N-acetylmuramate:L-alanine ligase (ADP-forming), EC 6.3.2.8
   H(+) + UDP-N-acetylmuramoyl-L-alaninate(3-) + ADP + phosphate <-> ATP + L-alanine zwitterion + UDP-N-acetyl-alpha-D-muramate  (intracellular)
   Genes: CtCNB1_4113

7. UDP-N-acetylmuramate:NADP+ oxidoreductase, EC 1.1.1.158
   H(+) + NADH(2-) + UDP-N-acetyl-3-O-(1-carboxylatovinyl)-alpha-D-glucosamine <-> UDP-N-acetyl-alpha-D-muramate + NAD(+)  (intracellular)
   Genes: CtCNB1_1760

8. UDP-N-acetylmuramate:NADP+ oxidoreductase, EC 1.1.1.158
   H(+) + UDP-N-acetyl-3-O-(1-carboxylatovinyl)-alpha-D-glucosamine + NADPH <-> NADP(+) + UDP-N-acetyl-alpha-D-muramate  (intracellular)
   Genes: CtCNB1_1760

9. undecaprenyl-diphosphate phosphohydrolase, EC 3.6.1.27
   H2O + Undecaprenyl diphosphate <-> H(+) + ditrans,octacis-undecaprenyl phosphate + phosphate  (intracellular)
   Genes: CtCNB1_2466 or CtCNB1_3493

10. UDPMurAc(oyl-L-Ala-D-gamma-Glu-L-Lys-D-Ala-D-Ala):undecaprenyl-phosphate phospho-N-acetylmuramoyl-pentapeptide-transferase, EC 2.7.8.13
   undecaprenyldiphosphonato-N-acetylmuramoyl-L-alanyl-D-gamma-glutamyl-L-lysyl-D-alanyl-D-alanine + UMP(2-) <-> UDP-N-acetyl-alpha-D-muramoyl-L-alanyl-gamma-D-glutamyl-L-lysyl-D-alanyl-D-alanine + ditrans,octacis-undecaprenyl phosphate  (intracellular)
   Genes: CtCNB1_4117

11. UDP-N-acetylmuramoyl-L-alanyl-gamma-D-glutamyl-meso-2,6-diaminopimeloyl-D-alanyl-D-alanine:undecaprenyl-phosphate phospho-N-acetylmuramoyl-pentapeptide-transferase, EC 2.7.8.13
   UDP-N-acetylmuramoyl-L-alanyl-D-glutamyl-6-carboxy-L-lysyl-D-alanyl-D-alanine + ditrans,octacis-undecaprenyl phosphate <-> N-acetylmuramoyl-L-alanyl-D-glutamyl-meso-2,6-diaminopimelyl-D-alanyl-D-alanine-diphosphoundecaprenol + UMP(2-)  (intracellular)
   Genes: CtCNB1_4117

12. UDP-N-acetyl-D-glucosamine:undecaprenyl-diphospho-N-acetylmuramoyl-L-alanyl-gamma-D-glutamyl-meso-2,6-diaminopimeloyl-D-alanyl-D-alanine 4-beta-N-acetylglucosaminlytransferase, EC 2.4.1.227
   H(+) + N-acetylmuramoyl-L-alanyl-D-glutamyl-meso-2,6-diaminopimelyl-D-alanyl-D-alanine-diphosphoundecaprenyl-N-acetylglucosamine + UDP <-> N-acetylmuramoyl-L-alanyl-D-glutamyl-meso-2,6-diaminopimelyl-D-alanyl-D-alanine-diphosphoundecaprenol + UDP-N-acetyl-alpha-D-glucosamine(2-)  (intracellular)
   Genes: CtCNB1_4114

13. Phosphoenolpyruvate:UDP-N-acetyl-D-glucosamine 1-carboxyvinyl-transferase, EC 2.5.1.7
   UDP-N-acetyl-alpha-D-glucosamine(2-) + phosphoenolpyruvate <-> UDP-N-acetyl-3-O-(1-carboxylatovinyl)-alpha-D-glucosamine + phosphate  (intracellular)
   Genes: CtCNB1_0710

14. UDP-N-acetyl-D-glucosamine:N-acetyl-alpha-D-muramyl(oyl-L-Ala-gamma-D-Glu-L-Lys-D-Ala-D-Ala)-diphosphoundecaprenol 4-beta-N-acetylglucosaminlytransferase, EC 2.4.1.227
   H(+) + undecaprenyldiphosphonato-N-acetyl-(N-acetylglucosaminyl)muramoyl-L-alanyl-gamma-D-glutamyl-L-lysyl-D-alanyl-D-alanine + UDP <-> undecaprenyldiphosphonato-N-acetylmuramoyl-L-alanyl-D-gamma-glutamyl-L-lysyl-D-alanyl-D-alanine + UDP-N-acetyl-alpha-D-glucosamine(2-)  (intracellular)
   Genes: CtCNB1_4114

Subsystem: Peptidoglycan biosynthesis